KBase model GCF_000014745.1: Amino sugar and nucleotide sugar metabolism
Organism: Maricaulis maris MCS10
10 reactions and 13 genes.
The model file names no subsystems; reactions are grouped by the subsystem or pathway that their identifiers have in BiGG, VMH, KEGG or MetaCyc, so a group may be only a fragment of its pathway.

- H2O + Phosphoenolpyruvate + N-Acetyl-D-mannosamine → Phosphate + Neu5Ac in the cytosol. phosphoenolpyruvate:N-acetyl-D-mannosamine C-(1-carboxyvinyl)transferase (phosphate-hydrolysing, 2-carboxy-2-oxoethyl-forming) (EC 2.5.1.56, 4.1.3.19), encoded by MMAR10_RS10225 and MMAR10_RS10250.
- CTP + Neu5Ac → PPi + H+ + CMP-N-acetylneuraminate in the cytosol. CTP:N-acetylneuraminate cytidylyltransferase (EC 2.7.7.43), encoded by MMAR10_RS10215 and MMAR10_RS10230.
- UDP-glucose + Sulfite ⇌ H2O + UDP-6-sulfoquinovose in the cytosol. UDP-6-sulfo-6-deoxyglucose sulfohydrolase (EC 3.13.1.1), encoded by MMAR10_RS13415.
- NADP + UDP-MurNAc ⇌ NADPH + H+ + UDP-N-acetylglucosamine enolpyruvate in the cytosol. UDP-N-acetylmuramate:NADP+ oxidoreductase (EC 1.1.1.158, 1.3.1.98), encoded by MMAR10_RS10765.
- UDP-N-acetylglucosamine + Phosphoenolpyruvate ⇌ Phosphate + UDP-N-acetylglucosamine enolpyruvate in the cytosol. Phosphoenolpyruvate:UDP-N-acetyl-D-glucosamine 1-carboxyvinyl-transferase (EC 2.5.1.7), encoded by MMAR10_RS05870.
- H2O + Chitobiose → 2 N-Acetyl-D-glucosamine in the cytosol. chitobiose N-acetylglucosaminohydrolase (EC 3.2.1.52), encoded by MMAR10_RS03125.
- Acetyl-CoA + D-Glucosamine1-phosphate → CoA + H+ + N-Acetyl-D-glucosamine1-phosphate in the cytosol. Acetyl-CoA:D-glucosamine-1-phosphate N-acetyltransferase (EC 2.3.1.157), encoded by MMAR10_RS05030.
- UTP + N-Acetyl-D-glucosamine1-phosphate ⇌ PPi + UDP-N-acetylglucosamine in the cytosol. UTP:N-acetyl-alpha-D-glucosamine-1-phosphate uridylyltransferase (EC 2.7.7.23), encoded by MMAR10_RS05030.
- UDP-N-acetylglucosamine ⇌ UDP-N-acetyl-D-galactosamine in the cytosol. UDP-N-acetyl-D-glucosamine 4-epimerase (EC 5.1.3.2, 5.1.3.7), encoded by MMAR10_RS14230 and MMAR10_RS12870.
- D-Glucosamine1-phosphate ⇌ D-Glucosamine phosphate in the cytosol. D-Glucosamine 1-phosphate 1,6-phosphomutase (EC 5.4.2.10), encoded by MMAR10_RS12850 and MMAR10_RS12860.

Genes: MMAR10_RS10215, MMAR10_RS10230, MMAR10_RS14230, MMAR10_RS12870, MMAR10_RS10225, MMAR10_RS10250, MMAR10_RS13415, MMAR10_RS10765, MMAR10_RS05870, MMAR10_RS03125, MMAR10_RS05030, MMAR10_RS12850, MMAR10_RS12860